AGORA2 Helicobacter pylori Hp H 24: Tryptophan metabolism
Organism: Helicobacter pylori Hp H 24
13 reactions and 20 genes.
Reactions are grouped by the subsystem they have in other AGORA2 strains.

reaction | equation | compartment | EC | gene rule | PMID
ACACT1r: Acetyl Coenzyme A C-Acetyltransferase | 2 Acetyl-CoA <=> Acetoacetyl-CoA + CoA | cytoplasm | 2.3.1.9 | DV44_RS07070 or WP_001006832.1 or DV44_RS07070 | -
AMCOXO: 2-Aminomuconate Reductase | 2-aminomuconate(2-) + H2O + H+ + NADPH => 2-oxoadipate(2-) + NADP+ + Ammonium | cytoplasm | 1.5.1.- | WP_001169419.1 | -
ANS: anthranilate synthase | chorismate + L-glutamine => anthranilate + L-glutamate + H+ + Pyruvate | cytoplasm | 4.1.3.27 | 992039.3.1543_2.peg or 992039.3.1544_1.peg | -
ANPRT: anthranilate phosphoribosyltransferase | anthranilate + 5-Phospho-alpha-D-ribose 1-diphosphate => Diphosphate + N-(5-Phospho-D-ribosyl)anthranilate | cytoplasm | 2.4.2.18 | 992039.3.1542_5.peg | -
PRAI: phosphoribosylanthranilate isomerase | N-(5-Phospho-D-ribosyl)anthranilate <=> 1-(2-Carboxyphenylamino)-1-deoxy-D-ribulose 5-phosphate | cytoplasm | 5.3.1.24 | 992039.3.1541_9_6.peg | -
IGPS: indole-3-glycerol-phosphate synthase | 1-(2-Carboxyphenylamino)-1-deoxy-D-ribulose 5-phosphate + H+ => C-(3-Indolyl)-glycerol 3-phosphate + CO2 + H2O | cytoplasm | 4.1.1.48 | 992039.3.1541_9_6.peg | -
TRPS1: tryptophan synthase (indoleglycerol phosphate) | C-(3-Indolyl)-glycerol 3-phosphate + L-serine => Glyceraldehyde 3-phosphate + H2O + L-tryptophan | cytoplasm | 4.2.1.20 | 992039.3.1539_10.peg or 992039.3.1540_11.peg | -
TRPS3r: (1S,2R)-1-C-(indol-3-yl)glycerol 3-phosphate | C-(3-Indolyl)-glycerol 3-phosphate <=> Glyceraldehyde 3-phosphate + Indole | cytoplasm | 4.2.1.20 | (DV44_RS09710 and DV44_RS09715) or DV44_RS04125 | -
TRPS2: tryptophan synthase (indole) | Indole + L-serine => H2O + L-tryptophan | cytoplasm | 4.2.1.122, 4.2.1.20 | (DV44_RS09710 and DV44_RS09715) or DV44_RS04125 | -
ANS2: anthranilate synthase 2 | chorismate + Ammonium => anthranilate + H2O + H+ + Pyruvate | cytoplasm | 4.1.3.27 | DV44_RS09735 and DV44_RS09730 | -
FEDHPNTOR: 5-(2-Formylethyl)-4,6-dihydroxypicolinate: NADP+ Oxidoreductase | 5-(beta-Formylethyl)-4,6-dihydroxypicolinate + H2O + NADP+ <=> 5-(beta-Carboxyethyl)-4,6-dihydroxypicolinate + 2 H+ + NADPH | cytoplasm | - | WP_000860875.1 or DV44_RS09230 | -
FEDHPOR: 5-(2-Formylethyl)-4,6-dihydroxypicolinate: NAD+ Oxidoreductase | 5-(beta-Formylethyl)-4,6-dihydroxypicolinate + H2O + NAD+ <=> 5-(beta-Carboxyethyl)-4,6-dihydroxypicolinate + 2 H+ + NADH | cytoplasm | - | DV44_RS09230 or WP_000860875.1 | -
HMR_4227: Catalase | 2 3-hydroxyanthranilate + 4 O2 => Cinnavalininate + 2 Hydrogen peroxide + 4 H+ + 2 superoxide | cytoplasm | 1.11.1.6 | WP_000719599.1 or DV44_RS05575 or DV44_RS07915 or WP_000247319.1 | -

Genes: DV44_RS07070, WP_001006832.1, WP_001169419.1, 992039.3.1542_5.peg, 992039.3.1543_2.peg, 992039.3.1544_1.peg, DV44_RS09735, DV44_RS09730, WP_000860875.1, DV44_RS09230, WP_000719599.1, DV44_RS05575, DV44_RS07915, WP_000247319.1, 992039.3.1541_9_6.peg, 992039.3.1539_10.peg, 992039.3.1540_11.peg, DV44_RS09710, DV44_RS09715, DV44_RS04125